Methane metabolism in Prevotella sp. 885
Subsystem of 2022527.0 (lanl/friendlyNets), a genome-scale metabolic model of Prevotella sp. 885. It holds 4 reactions and 3 genes.
The model file names no subsystems; reactions are grouped by the subsystem or pathway that their identifiers have in BiGG, VMH, KEGG or MetaCyc, so a group may be only a fragment of its pathway.

1. S-(hydroxymethyl)glutathione synthase, EC 4.4.1.22
   Formaldehyde + GSH <-> S-(Hydroxymethyl)glutathione  (cytosol)

2. ATP:D-fructose-6-phosphate 1-phosphotransferase, EC 2.7.1.11
   D-fructose-6-phosphate + ATP -> D-fructose-1,6-bisphosphate + ADP + H+  (cytosol)
   Genes: WP_094879859.1

3. D-Fructose-1,6-bisphosphate 1-phosphohydrolase, EC 3.1.3.11
   H2O + D-fructose-1,6-bisphosphate -> Phosphate + D-fructose-6-phosphate  (cytosol)
   Genes: WP_094881208.1

4. D-fructose-1,6-bisphosphate D-glyceraldehyde-3-phosphate-lyase (glycerone-phosphate-forming), EC 4.1.2.13
   D-fructose-1,6-bisphosphate <-> Glycerone-phosphate + Glyceraldehyde3-phosphate  (cytosol)
   Genes: WP_094879715.1